Omega-6 fatty acid metabolism in Homo sapiens
Subsystem of Generic genome-scale metabolic model of Homo sapiens (saracardoso/Metabolic_Models), a genome-scale metabolic model of Homo sapiens. It holds 39 reactions and 38 genes.

1. Linoleoyl Coenzyme A, Ferrocytochrome B5:Oxygen Oxidoreductase (6, 7 Cis-Dehydrogenating), EC 1.14.19.3
   H+ + linoleoyl-CoA + NADPH + O2 -> gamma-linolenoyl-CoA + 2 H2O + NADP+  (cytosol)
   Genes: FADS2 or FADS1 or FADS3

2. HMR_2371, EC 2.3.1.199
   gamma-linolenoyl-CoA + H+ + malonyl-CoA -> 3-oxo-dihomo-gamma-linolenoyl-CoA + CO2 + CoA  (cytosol)
   Genes: ELOVL5 or ELOVL1 or ELOVL4 or ELOVL3 or ELOVL7 or ELOVL6 or ELOVL2
   Evidence: PMID 10970790, 10970790

3. HMR 2374
   3-oxo-dihomo-gamma-linolenoyl-CoA + H+ + NADPH -> 3(S)-hydroxy-dihomo-gamma-linolenoyl-CoA + NADP+  (cytosol)

4. HMR 2376
   3(S)-hydroxy-dihomo-gamma-linolenoyl-CoA -> H2O + trans-2-cis,cis,cis-8,11,14-eicosatetraenoyl-CoA  (cytosol)

5. HMR_2378, EC 1.3.1.93
   H+ + NADPH + trans-2-cis,cis,cis-8,11,14-eicosatetraenoyl-CoA -> dihomo-gamma-linolenoyl-CoA + NADP+  (cytosol)
   Genes: TECR or TECRL
   Evidence: PMID 10970790, 10970790

6. HMR 2380, EC 1.14.19.-
   dihomo-gamma-linolenoyl-CoA + H+ + NADPH + O2 -> arachidonyl-CoA + 2 H2O + NADP+  (cytosol)
   Genes: FADS2 or FADS1 or FADS3

7. HMR_2383, EC 2.3.1.199
   arachidonyl-CoA + H+ + malonyl-CoA -> 3-oxo-docosa-7,10,13,16-all-cis-tetraenoyl-CoA + CO2 + CoA  (cytosol)
   Genes: ELOVL5 or ELOVL1 or ELOVL4 or ELOVL3 or ELOVL7 or ELOVL6 or ELOVL2
   Evidence: PMID 10970790, 10970790

8. HMR_2387, EC 1.1.1.330
   3-oxo-docosa-7,10,13,16-all-cis-tetraenoyl-CoA + H+ + NADPH -> 3(S)-hydroxy-docosa-7,10,13,16-all-cis-tetraenoyl-CoA + NADP+  (cytosol)
   Genes: HSD17B12
   Evidence: PMID 10970790, 10970790

9. HMR_2389, EC 4.2.1.134
   3(S)-hydroxy-docosa-7,10,13,16-all-cis-tetraenoyl-CoA -> (2E,7Z,10Z,13Z,16Z)-docosapentaenoyl-CoA + H2O  (cytosol)
   Genes: HACD3 or HIGD2A or HACD1 or HACD4 or HACD2
   Evidence: PMID 10970790, 10970790

10. HMR 2391
   (2E,7Z,10Z,13Z,16Z)-docosapentaenoyl-CoA + H+ + NADPH -> (7Z,10Z,13Z,16Z)-docosatetraenoyl-CoA + NADP+  (cytosol)

11. HMR 2393
   (7Z,10Z,13Z,16Z)-docosatetraenoyl-CoA + H+ + NADPH + O2 -> (4Z,7Z,10Z,13Z,16Z)-docosapentaenoyl-CoA + 2 H2O + NADP+  (cytosol)

12. Very-Long-Chain 3-Oxoacyl Coenzyme A Synthase, EC 2.3.1.199
   (7Z,10Z,13Z,16Z)-docosatetraenoyl-CoA + H+ + malonyl-CoA -> 3-oxo-tetracosa-9,12,15,18-all-cis-tetraenoyl-CoA + CO2 + CoA  (cytosol)
   Genes: ELOVL5 or ELOVL1 or ELOVL4 or ELOVL3 or ELOVL7 or ELOVL6 or ELOVL2

13. HMR_2397, EC 1.1.1.330
   3-oxo-tetracosa-9,12,15,18-all-cis-tetraenoyl-CoA + H+ + NADPH -> 3(S)-hydroxy-tetracosa-12,15,18,21-all-cis-tetraenoyl-CoA + NADP+  (cytosol)
   Genes: HSD17B12
   Evidence: PMID 10970790, 10970790

14. HMR_2399, EC 4.2.1.134
   3(S)-hydroxy-tetracosa-12,15,18,21-all-cis-tetraenoyl-CoA -> 2-trans-9,12,15,18-all-cis-tetracosapentaenoyl-CoA + H2O  (cytosol)
   Genes: HACD3 or HIGD2A or HACD1 or HACD4 or HACD2
   Evidence: PMID 10970790, 10970790

15. HMR_2401, EC 1.3.1.93
   2-trans-9,12,15,18-all-cis-tetracosapentaenoyl-CoA + H+ + NADPH -> (9Z,12Z,15Z,18Z)-tetracosatetraenoyl-CoA + NADP+  (cytosol)
   Genes: TECR or TECRL
   Evidence: PMID 10970790, 10970790

16. HMR 2403
   (9Z,12Z,15Z,18Z)-tetracosatetraenoyl-CoA + H+ + NADPH + O2 -> (6Z,9Z,12Z,15Z,18Z)-tetracosapentaenoyl-CoA + 2 H2O + NADP+  (cytosol)

17. HMR_2415, EC 2.3.1.199
   dihomo-gamma-linolenoyl-CoA + H+ + malonyl-CoA -> 3-oxo-docosa-cis,cis,cis-10,13,16-trienoyl-CoA + CO2 + CoA  (cytosol)
   Genes: ELOVL5 or ELOVL1 or ELOVL4 or ELOVL3 or ELOVL7 or ELOVL6 or ELOVL2
   Evidence: PMID 10970790, 10970790

18. HMR_2417, EC 1.1.1.330
   3-oxo-docosa-cis,cis,cis-10,13,16-trienoyl-CoA + H+ + NADPH -> 3(S)-hydroxy-10,13,16-all-cis-docosatrienoyl-CoA + NADP+  (cytosol)
   Genes: HSD17B12
   Evidence: PMID 10970790, 10970790

19. HMR_2419, EC 4.2.1.134
   3(S)-hydroxy-10,13,16-all-cis-docosatrienoyl-CoA -> H2O + trans,cis,cis,cis-2,10,13,16-docosatetraenoyl-CoA  (cytosol)
   Genes: HACD3 or HIGD2A or HACD1 or HACD4 or HACD2
   Evidence: PMID 10970790, 10970790

20. HMR_2421, EC 1.3.1.93
   H+ + NADPH + trans,cis,cis,cis-2,10,13,16-docosatetraenoyl-CoA -> 10,13,16-docosatrienoyl-CoA + NADP+  (cytosol)
   Genes: TECR or TECRL
   Evidence: PMID 10970790, 10970790

21. HMR_2408, EC 1.3.3.6
   (6Z,9Z,12Z,15Z,18Z)-tetracosapentaenoyl-CoA + O2 -> H2O2 + trans-2-all-cis-6,9,12,15,18-tetracosahexaenoyl-CoA  (peroxisome)
   Genes: ACOX3 or ACOX1
   Evidence: PMID 11734209, 11734209

22. HMR_2409, EC 4.2.1.17
   H2O + trans-2-all-cis-6,9,12,15,18-tetracosahexaenoyl-CoA -> 3(S)-hydroxy-tetracosa-6,9,12,15,18-all-cis-pentaenoyl-CoA  (peroxisome)
   Genes: HADHA and EHHADH and ECI1 and ECI2
   Evidence: PMID 11734209, 11734209

23. HMR_2410, EC 1.1.1.35, 1.1.1.211
   3(S)-hydroxy-tetracosa-6,9,12,15,18-all-cis-pentaenoyl-CoA + NAD+ -> 3-oxo-all-cis-6,9,12,15,18-tetracosapentaenoyl-CoA + H+ + NADH  (peroxisome)
   Genes: ACAA1 and EHHADH and HSD17B4
   Evidence: PMID 11734209, 11734209

24. HMR_2411, EC 2.3.1.16
   3-oxo-all-cis-6,9,12,15,18-tetracosapentaenoyl-CoA + CoA -> (4Z,7Z,10Z,13Z,16Z)-docosapentaenoyl-CoA + acetyl-CoA  (peroxisome)
   Genes: ACAA1 and MYO5B
   Evidence: PMID 11734209, 11734209

25. HMR_2423, EC 2.3.1.199
   H+ + linoleoyl-CoA + malonyl-CoA -> 3-oxoeicosa-cis,cis-11,14-dienoyl-CoA + CO2 + CoA  (cytosol)
   Genes: ELOVL5 or ELOVL1 or ELOVL4 or ELOVL3 or ELOVL7 or ELOVL6 or ELOVL2
   Evidence: PMID 10970790, 10970790

26. HMR_2426, EC 1.1.1.330
   3-oxoeicosa-cis,cis-11,14-dienoyl-CoA + H+ + NADPH -> (3S)-hydroxy-eicosa-cis,cis-11,14-dienoyl-CoA + NADP+  (cytosol)
   Genes: HSD17B12
   Evidence: PMID 10970790, 10970790

27. HMR_2428, EC 4.2.1.134
   (3S)-hydroxy-eicosa-cis,cis-11,14-dienoyl-CoA -> H2O + trans,cis,cis-2,11,14-eicosatrienoyl-CoA  (cytosol)
   Genes: HACD3 or HIGD2A or HACD1 or HACD4 or HACD2
   Evidence: PMID 10970790, 10970790

28. HMR_2430, EC 1.3.1.93
   H+ + NADPH + trans,cis,cis-2,11,14-eicosatrienoyl-CoA -> (11Z,14Z)-eicosadienoyl-CoA + NADP+  (cytosol)
   Genes: TECR or TECRL
   Evidence: PMID 10970790, 10970790

29. Very-Long-Chain 3-Oxoacyl Coenzyme A Synthase, EC 2.3.1.199
   (11Z,14Z)-eicosadienoyl-CoA + H+ + malonyl-CoA -> 3-oxodocasa-cis,cis-13,16-dienoyl-CoA + CO2 + CoA  (cytosol)
   Genes: ELOVL5 or ELOVL1 or ELOVL4 or ELOVL3 or ELOVL7 or ELOVL6 or ELOVL2
   Evidence: PMID 10970790, 10970790

30. Very-Long-Chain 3-Oxoacyl Coenzyme A Reductase, EC 1.1.1.330
   3-oxodocasa-cis,cis-13,16-dienoyl-CoA + H+ + NADPH -> (3S)-hydroxy-docasa-cis,cis-13,16-dienoyl-CoA + NADP+  (cytosol)
   Genes: HSD17B12
   Evidence: PMID 10970790, 10970790

31. Very-Long-Chain (3R)-3-Hydroxyacyl Coenzyme A Dehydratase, EC 4.2.1.134
   (3S)-hydroxy-docasa-cis,cis-13,16-dienoyl-CoA -> H2O + trans,cis,cis-2,13,16-docasatrienoyl-CoA  (cytosol)
   Genes: HACD3 or HIGD2A or HACD1 or HACD4 or HACD2
   Evidence: PMID 10970790, 10970790

32. Very-Long-Chain Enoyl Coenzyme A Reductase, EC 1.3.1.93
   H+ + NADPH + trans,cis,cis-2,13,16-docasatrienoyl-CoA -> (13Z,16Z)-docosadienoyl-CoA + NADP+  (cytosol)
   Genes: TECR or TECRL
   Evidence: PMID 10970790, 10970790

33. Medium-Chain Acyl Coenzyme A Dehydrogenase, EC 1.3.8.7, 1.3.8.8, 1.3.8.9, 1.3.99.-
   FAD + gamma-linolenoyl-CoA -> (2E,6Z,9Z,12Z)-octadecatetraenoyl-CoA + FADH2  (mitochondria)
   Genes: ACADVL or ACADL or ACADM or ACAD9
   Evidence: PMID 10407780, 7775433

34. Enoyl Coenzyme A Hydratase, EC 4.2.1.17
   (2E,6Z,9Z,12Z)-octadecatetraenoyl-CoA + H2O -> 3(S)-hydroxy-(6Z,9Z,12Z)-octadecatrienoyl-CoA  (mitochondria)
   Genes: HADHA and EHHADH and ECHS1
   Evidence: PMID 10407780, 7775433

35. 3-Hydroxyacyl Coenzyme A Dehydrogenase, EC 1.1.1.35, 1.1.1.211
   3(S)-hydroxy-(6Z,9Z,12Z)-octadecatrienoyl-CoA + NAD+ <-> 3-oxo-(6Z,9Z,12Z)-octadecatrienoyl-CoA + H+ + NADH  (mitochondria)
   Genes: HSD17B10 and HADHA and HADH
   Evidence: PMID 10407780, 7775433

36. Acetyl Coenzyme A C-Acyltransferase, EC 2.3.1.16, 1.1.1.211
   (4Z,7Z,10Z)-hexadecatrienoyl-CoA + acetyl-CoA <-> 3-oxo-(6Z,9Z,12Z)-octadecatrienoyl-CoA + CoA  (mitochondria)
   Genes: HADHA and HADHB and ACAA2
   Evidence: PMID 10407780, 7775433

37. Medium-Chain Acyl Coenzyme A Dehydrogenase, EC 1.3.8.7, 1.3.8.8, 1.3.8.9, 1.3.99.-
   (4Z,7Z,10Z)-hexadecatrienoyl-CoA + O2 -> (2E,4Z,7Z,10Z)-hexadecatetraenoyl-CoA + H2O2  (mitochondria)
   Genes: ACADVL or ACADL or ACADM or ACAD9
   Evidence: PMID 10407780, 7775433

38. 2, 4-Dienoyl Coenzyme A Reductase (NADPH), EC 1.3.1.34
   (2E,4Z,7Z,10Z)-hexadecatetraenoyl-CoA + H+ + NADPH <-> (3Z,7Z,10Z)-hexadecatrienoyl-CoA + NADP+  (mitochondria)
   Genes: DECR1 or DECR2
   Evidence: PMID 10407780, 7775433

39. HMR_3458, EC 5.3.3.8
   (3Z,7Z,10Z)-hexadecatrienoyl-CoA -> trans,cis,cis-2,7,10-hexadecatrienoyl-CoA  (mitochondria)
   Genes: ECI1 or ECI2
   Evidence: PMID 10407780, 7775433